Pathway: Purine metabolism - Campylobacter fetus subsp. venerealis 97/608
KEGG pathway cfx00230
Organism: Campylobacter fetus subsp. venerealis 97/608 (Prokaryotes > Bacteria > Campylobacterota > Campylobacter)
Projected from a reference pathway through KEGG orthologs, so not all of it need apply to this organism.
Class: Metabolism > Nucleotide metabolism

Guanine ribonucleotide biosynthesis, IMP => GDP,GTP (module M00050, complete in this genome)
Step 1: IMP => Xanthosine 5'-phosphate. IMP + NAD+ + H2O <=> Xanthosine 5'-phosphate + NADH + H+ (R01130, EC 1.1.1.205). Catalysed by IMP dehydrogenase: guaB (CFV97608_0658).
Step 2: Xanthosine 5'-phosphate => GMP. ATP + Xanthosine 5'-phosphate + Ammonia <=> AMP + Diphosphate + GMP (R01230, EC 6.3.5.2). Catalysed by GMP synthase (glutamine-hydrolysing): guaA (CFV97608_1415). Alternatively: ATP + Xanthosine 5'-phosphate + L-Glutamine + H2O <=> AMP + Diphosphate + GMP + L-Glutamate (R01231, EC 6.3.5.2). Catalysed by GMP synthase (glutamine-hydrolysing): guaA.
Step 3: GMP <=> GDP. ATP + GMP <=> ADP + GDP (R00332, EC 2.7.4.8). Catalysed by guanylate kinase: gmk (CFV97608_1575).
Step 4: GDP <=> GTP. ATP + GDP <=> ADP + GTP (R00330, EC 2.7.4.6). Catalysed by nucleoside-diphosphate kinase: ndk (CFV97608_0235).

Adenine ribonucleotide biosynthesis, IMP => ADP,ATP (module M00049, complete in this genome)
Step 1: IMP => N6-(1,2-Dicarboxyethyl)-AMP. GTP + IMP + L-Aspartate <=> GDP + Orthophosphate + N6-(1,2-Dicarboxyethyl)-AMP (R01135, EC 6.3.4.4). Catalysed by adenylosuccinate synthase: purA (CFV97608_0370).
Step 2: N6-(1,2-Dicarboxyethyl)-AMP => AMP. N6-(1,2-Dicarboxyethyl)-AMP <=> Fumarate + AMP (R01083, EC 4.3.2.2). Catalysed by adenylosuccinate lyase: purB (CFV97608_1982).
Step 3: AMP <=> ADP. ATP + AMP <=> 2 ADP (R00127, EC 2.7.4.3). Catalysed by adenylate kinase: adk (CFV97608_1249).
Step 4: ADP <=> ATP. ATP + NDP <=> ADP + Nucleoside triphosphate (R00331, EC 2.7.4.6). Catalysed by nucleoside-diphosphate kinase: ndk.

Deoxyribonucleotide biosynthesis, ADP/GDP/CDP/UDP => dATP/dGTP/dCTP/dUTP (module M00053, complete in this genome)
Step 1: ADP => dADP. dADP + Thioredoxin disulfide + H2O <=> Thioredoxin + ADP (R02017, EC 1.17.4.1). Catalysed by ribonucleoside-diphosphate reductase alpha chain: nrdA (CFV97608_1983); ribonucleoside-diphosphate reductase beta chain: nrdB (CFV97608_0028).
Step 2: dADP <=> dATP. ATP + dADP <=> ADP + dATP (R01137, EC 2.7.4.6). Catalysed by nucleoside-diphosphate kinase: ndk.
Step 3: New starting compound: GDP => dGDP. dGDP + Thioredoxin disulfide + H2O <=> GDP + Thioredoxin (R02019, EC 1.17.4.1). Catalysed by ribonucleoside-diphosphate reductase alpha chain: nrdA; ribonucleoside-diphosphate reductase beta chain: nrdB.
Step 4: dGDP <=> dGTP. ATP + dGDP <=> ADP + dGTP (R01857, EC 2.7.4.6). Catalysed by nucleoside-diphosphate kinase: ndk.
Step 5: New starting compound: CDP => dCDP. dCDP + Thioredoxin disulfide + H2O <=> Thioredoxin + CDP (R02024, EC 1.17.4.1). Catalysed by ribonucleoside-diphosphate reductase alpha chain: nrdA; ribonucleoside-diphosphate reductase beta chain: nrdB.
Step 6: dCDP => dCTP. ATP + dCDP <=> ADP + dCTP (R02326, EC 2.7.4.6). Catalysed by nucleoside-diphosphate kinase: ndk.
Step 7: New starting compound: UDP => dUDP. dUDP + Thioredoxin disulfide + H2O <=> Thioredoxin + UDP (R02018, EC 1.17.4.1). Catalysed by ribonucleoside-diphosphate reductase alpha chain: nrdA; ribonucleoside-diphosphate reductase beta chain: nrdB.
Step 8: dUDP => dUTP. ATP + dUDP <=> ADP + dUTP (R02331, EC 2.7.4.6). Catalysed by nucleoside-diphosphate kinase: ndk.

De novo purine biosynthesis, PRPP + glutamine => IMP (module M00048, partly present)
Step 1: 5-Phospho-alpha-D-ribose 1-diphosphate + L-Glutamine => 5-Phosphoribosylamine. 5-Phosphoribosylamine + Diphosphate + L-Glutamate <=> L-Glutamine + 5-Phospho-alpha-D-ribose 1-diphosphate + H2O (R01072, EC 2.4.2.14). Catalysed by amidophosphoribosyltransferase: purF (CFV97608_0300).
Step 2: 5-Phosphoribosylamine => 5'-Phosphoribosylglycinamide. ATP + 5-Phosphoribosylamine + Glycine <=> ADP + Orthophosphate + 5'-Phosphoribosylglycinamide (R04144, EC 6.3.4.13). Catalysed by phosphoribosylamine---glycine ligase: purD (CFV97608_1412).
Step 3: 5'-Phosphoribosylglycinamide => 5'-Phosphoribosyl-N-formylglycinamide. 10-Formyltetrahydrofolate + 5'-Phosphoribosylglycinamide <=> Tetrahydrofolate + 5'-Phosphoribosyl-N-formylglycinamide (R04325, EC 2.1.2.2). Catalysed by phosphoribosylglycinamide formyltransferase 1: purN (CFV97608_1813).
Step 4: 5'-Phosphoribosyl-N-formylglycinamide => 2-(Formamido)-N1-(5'-phosphoribosyl)acetamidine. ATP + 5'-Phosphoribosyl-N-formylglycinamide + L-Glutamine + H2O <=> ADP + Orthophosphate + 2-(Formamido)-N1-(5'-phosphoribosyl)acetamidine + L-Glutamate (R04463, EC 6.3.5.3). Catalysed by phosphoribosylformylglycinamidine synthase subunit PurS: purS (CFV97608_1007); phosphoribosylformylglycinamidine synthase subunit PurQ / glutaminase: purQ (CFV97608_1008); phosphoribosylformylglycinamidine synthase subunit PurL: purL (CFV97608_0602).
Step 5: 2-(Formamido)-N1-(5'-phosphoribosyl)acetamidine => Aminoimidazole ribotide. ATP + 2-(Formamido)-N1-(5'-phosphoribosyl)acetamidine <=> ADP + Orthophosphate + Aminoimidazole ribotide (R04208, EC 6.3.3.1). Catalysed by phosphoribosylformylglycinamidine cyclo-ligase: purM (CFV97608_1939).
Step 6: Aminoimidazole ribotide => 5-Carboxyamino-1-(5-phospho-D-ribosyl)imidazole. Reaction R07404. No gene is listed for this step.
Step 7: 5-Carboxyamino-1-(5-phospho-D-ribosyl)imidazole <=> 1-(5-Phospho-D-ribosyl)-5-amino-4-imidazolecarboxylate (R07405, EC 5.4.99.18). Catalysed by 5-(carboxyamino)imidazole ribonucleotide mutase: purE (CFV97608_1104).
Step 8: 1-(5-Phospho-D-ribosyl)-5-amino-4-imidazolecarboxylate <=> 1-(5'-Phosphoribosyl)-5-amino-4-(N-succinocarboxamide)-imidazole. ATP + 1-(5-Phospho-D-ribosyl)-5-amino-4-imidazolecarboxylate + L-Aspartate <=> ADP + Orthophosphate + 1-(5'-Phosphoribosyl)-5-amino-4-(N-succinocarboxamide)-imidazole (R04591, EC 6.3.2.6). Catalysed by phosphoribosylaminoimidazole-succinocarboxamide synthase: purC (CFV97608_1006).
Step 9: 1-(5'-Phosphoribosyl)-5-amino-4-(N-succinocarboxamide)-imidazole <=> 1-(5'-Phosphoribosyl)-5-amino-4-imidazolecarboxamide. 1-(5'-Phosphoribosyl)-5-amino-4-(N-succinocarboxamide)-imidazole <=> Fumarate + 1-(5'-Phosphoribosyl)-5-amino-4-imidazolecarboxamide (R04559, EC 4.3.2.2). Catalysed by adenylosuccinate lyase: purB.
Step 10: 1-(5'-Phosphoribosyl)-5-amino-4-imidazolecarboxamide => 1-(5'-Phosphoribosyl)-5-formamido-4-imidazolecarboxamide. 10-Formyltetrahydrofolate + 1-(5'-Phosphoribosyl)-5-amino-4-imidazolecarboxamide <=> Tetrahydrofolate + 1-(5'-Phosphoribosyl)-5-formamido-4-imidazolecarboxamide (R04560, EC 2.1.2.3). Catalysed by phosphoribosylaminoimidazolecarboxamide formyltransferase / IMP cyclohydrolase: purH (CFV97608_0604).
Step 11: 1-(5'-Phosphoribosyl)-5-formamido-4-imidazolecarboxamide <=> IMP. IMP + H2O <=> 1-(5'-Phosphoribosyl)-5-formamido-4-imidazolecarboxamide (R01127, EC 3.5.4.10). Catalysed by phosphoribosylaminoimidazolecarboxamide formyltransferase / IMP cyclohydrolase: purH.

Adenine ribonucleotide degradation, AMP => Urate (module M00958, partly present)
Step 1: AMP => IMP. Reaction R00181. No gene is listed for this step.
Step 2: IMP => Inosine. IMP + H2O <=> Inosine + Orthophosphate (R01126, EC 3.1.3.5). Catalysed by 5'/3'-nucleotidase: surE (CFV97608_0326); 5'-nucleotidase / UDP-sugar diphosphatase: ushA (CFV97608_1876).
Step 3: From the substrate of step 1: AMP => Adenosine. AMP + H2O <=> Adenosine + Orthophosphate (R00183, EC 3.1.3.5). Catalysed by 5'/3'-nucleotidase: surE; 5'-nucleotidase / UDP-sugar diphosphatase: ushA.
Step 4: Adenosine => Inosine. Adenosine + H2O <=> Inosine + Ammonia (R01560, EC 3.5.4.4). Catalysed by purine-nucleoside/S-methyl-5'-thioadenosine phosphorylase / adenosine deaminase: CFV97608_1583.
Step 5: Inosine <=> Hypoxanthine. Inosine + Orthophosphate <=> Hypoxanthine + alpha-D-Ribose 1-phosphate (R01863, EC 2.4.2.1). Catalysed by purine-nucleoside/S-methyl-5'-thioadenosine phosphorylase / adenosine deaminase: CFV97608_1583.
Step 6: Hypoxanthine => Xanthine. Reaction R01768 or R01769. No gene is listed for this step.
Step 7: Xanthine => Urate. Reaction R02103 or R02107. No gene is listed for this step.

Guanine ribonucleotide degradation, GMP => Urate (module M00959, partly present)
Step 1: GMP => Guanosine. GMP + H2O <=> Guanosine + Orthophosphate (R01227, EC 3.1.3.5). Catalysed by 5'/3'-nucleotidase: surE; 5'-nucleotidase / UDP-sugar diphosphatase: ushA.
Step 2: Guanosine <=> Guanine. Guanosine + Orthophosphate <=> Guanine + alpha-D-Ribose 1-phosphate (R02147, EC 2.4.2.1). Catalysed by purine-nucleoside/S-methyl-5'-thioadenosine phosphorylase / adenosine deaminase: CFV97608_1583.
Step 3: Guanine => Xanthine. Reaction R01676. No gene is listed for this step.
Step 4: Xanthine => Urate. Reaction R02103 or R02107. No gene is listed for this step.

Further reactions
- D-Ribose 5-phosphate => 5-Phospho-alpha-D-ribose 1-diphosphate. ATP + D-Ribose 5-phosphate <=> AMP + 5-Phospho-alpha-D-ribose 1-diphosphate (R01049, EC 2.7.6.1). Catalysed by ribose-phosphate pyrophosphokinase: prs (CFV97608_1611).
- 1-(5'-Phosphoribosyl)-5-amino-4-imidazolecarboxamide <=> 5-Amino-4-imidazolecarboxyamide. 1-(5'-Phosphoribosyl)-5-amino-4-imidazolecarboxamide + Diphosphate <=> 5-Amino-4-imidazolecarboxyamide + 5-Phospho-alpha-D-ribose 1-diphosphate (R04378, EC 2.4.2.7). Catalysed by adenine phosphoribosyltransferase: apt (CFV97608_1221).
- dAMP <=> dADP. ATP + dAMP <=> ADP + dADP (R01547, EC 2.7.4.3). Catalysed by adenylate kinase: adk.
- dAMP <=> Deoxyadenosine. dAMP + H2O <=> Deoxyadenosine + Orthophosphate (R02088, EC 3.1.3.5). Catalysed by 5'/3'-nucleotidase: surE; 5'-nucleotidase / UDP-sugar diphosphatase: ushA.
- AMP <=> Adenine. AMP + Diphosphate <=> Adenine + 5-Phospho-alpha-D-ribose 1-diphosphate (R00190, EC 2.4.2.7). Catalysed by adenine phosphoribosyltransferase: apt.
- Adenosine <=> Adenine. Adenosine + Orthophosphate <=> Adenine + alpha-D-Ribose 1-phosphate (R01561, EC 2.4.2.1). Catalysed by purine-nucleoside/S-methyl-5'-thioadenosine phosphorylase / adenosine deaminase: CFV97608_1583.
- Xanthine => Xanthosine 5'-phosphate. Xanthosine 5'-phosphate + Diphosphate <=> Xanthine + 5-Phospho-alpha-D-ribose 1-diphosphate (R02142, EC 2.4.2.22). Catalysed by xanthine phosphoribosyltransferase: CFV97608_0629.
- Xanthosine 5'-phosphate => Xanthosine. Xanthosine 5'-phosphate + H2O <=> Xanthosine + Orthophosphate (R02719, EC 3.1.3.5). Catalysed by 5'/3'-nucleotidase: surE; 5'-nucleotidase / UDP-sugar diphosphatase: ushA.
- ADP => P1,P4-Bis(5'-adenosyl)tetraphosphate. ADP + ATP <=> Orthophosphate + P1,P4-Bis(5'-adenosyl)tetraphosphate (R00126, EC 2.7.7.53). Catalysed by ATP adenylyltransferase: CFV97608_0687.
- ATP => dATP. ATP + Formate <=> dATP + CO2 + H2O (R11634, EC 1.1.98.6). Catalysed by ribonucleoside-triphosphate reductase (formate): nrdD1 (CFV97608_0020).
- Guanine => GMP. GMP + Diphosphate <=> Guanine + 5-Phospho-alpha-D-ribose 1-diphosphate (R01229, EC 2.4.2.22). Catalysed by xanthine phosphoribosyltransferase: CFV97608_0629.
- dGTP => dGMP. dGTP + H2O <=> dGMP + Diphosphate (R01855, EC 3.6.1.-). Catalysed by XTP/dITP diphosphohydrolase: CFV97608_0276.
- dGMP <=> Deoxyguanosine. dGMP + H2O <=> Deoxyguanosine + Orthophosphate (R01968, EC 3.1.3.5). Catalysed by 5'/3'-nucleotidase: surE; 5'-nucleotidase / UDP-sugar diphosphatase: ushA.
- dGMP <=> dGDP. ATP + dGMP <=> ADP + dGDP (R02090, EC 2.7.4.8). Catalysed by guanylate kinase: gmk.
- N6-Succino-2-amino-2'-deoxyadenylate => dZMP. N6-Succino-2-amino-2'-deoxyadenylate <=> dZMP + Fumarate (R12851, EC 4.3.2.2). Catalysed by adenylosuccinate lyase: purB.
- dZMP => dZDP. dZMP + ATP <=> dZDP + ADP (R12852, EC 2.7.4.8). Catalysed by guanylate kinase: gmk.
- dZDP => dZTP. dZDP + ATP <=> dZTP + ADP (R12853, EC 2.7.4.6). Catalysed by nucleoside-diphosphate kinase: ndk.
- GTP => Guanosine 3'-diphosphate 5'-triphosphate. ATP + GTP <=> AMP + Guanosine 3'-diphosphate 5'-triphosphate (R00429, EC 2.7.6.5). Catalysed by GTP diphosphokinase / guanosine-3',5'-bis(diphosphate) 3'-diphosphatase: spoT (CFV97608_1264).
- Guanosine 3'-diphosphate 5'-triphosphate <=> Guanosine 3',5'-bis(diphosphate). Guanosine 3'-diphosphate 5'-triphosphate + H2O <=> Guanosine 3',5'-bis(diphosphate) + Orthophosphate (R03409, EC 3.6.1.11, 3.6.1.40). Catalysed by exopolyphosphatase / guanosine-5'-triphosphate,3'-diphosphate pyrophosphatase: gppA (CFV97608_0247), CFV97608_1072.
- Guanosine 3',5'-bis(diphosphate) <=> GDP. Guanosine 3',5'-bis(diphosphate) + H2O <=> GDP + Diphosphate (R00336, EC 3.1.7.2). Catalysed by GTP diphosphokinase / guanosine-3',5'-bis(diphosphate) 3'-diphosphatase: spoT.
- GTP => dGTP. GTP + Formate <=> dGTP + CO2 + H2O (R11633, EC 1.1.98.6). Catalysed by ribonucleoside-triphosphate reductase (formate): nrdD1.
- IDP <=> ITP. ATP + IDP <=> ADP + ITP (R00722, EC 2.7.4.6). Catalysed by nucleoside-diphosphate kinase: ndk.
- ITP => IMP. ITP + H2O <=> IMP + Diphosphate (R00720, EC 3.6.1.66). Catalysed by XTP/dITP diphosphohydrolase: CFV97608_0276.
- alpha-D-Ribose 1-phosphate <=> D-Ribose 5-phosphate (R01057, EC 5.4.2.2). Catalysed by phosphomannomutase / phosphoglucomutase: CFV97608_0103.
- XTP => Xanthosine 5'-phosphate. XTP + H2O <=> Xanthosine 5'-phosphate + Diphosphate (R02720, EC 3.6.1.66). Catalysed by XTP/dITP diphosphohydrolase: CFV97608_0276.
- dIDP <=> dITP. ATP + dIDP <=> ADP + dITP (R03530, EC 2.7.4.6). Catalysed by nucleoside-diphosphate kinase: ndk.
- dITP => 2'-Deoxyinosine 5'-phosphate. dITP + H2O <=> 2'-Deoxyinosine 5'-phosphate + Diphosphate (R03531, EC 3.6.1.66). Catalysed by XTP/dITP diphosphohydrolase: CFV97608_0276.
- 3'-AMP => Adenosine. 3'-AMP + H2O <=> Adenosine + Orthophosphate (R01562, EC 3.1.3.6). Catalysed by 5'/3'-nucleotidase: surE.
- Guanosine 3'-phosphate => Guanosine. Guanosine 3'-phosphate + H2O <=> Guanosine + Orthophosphate (R02148, EC 3.1.3.6). Catalysed by 5'/3'-nucleotidase: surE.
- Sulfate => Adenylyl sulfate. ATP + Sulfate <=> Diphosphate + Adenylyl sulfate (R00529, EC 2.7.7.4). Catalysed by sulfate adenylyltransferase: sat (CFV97608_0408).
- Adenylyl sulfate => P1,P4-Bis(5'-adenosyl)tetraphosphate. Adenylyl sulfate + ATP <=> Sulfate + P1,P4-Bis(5'-adenosyl)tetraphosphate (R01618, EC 2.7.7.53). Catalysed by ATP adenylyltransferase: CFV97608_0687.

Modules complete in this genome
- Adenine ribonucleotide biosynthesis, IMP => ADP,ATP (M00049)
- Guanine ribonucleotide biosynthesis, IMP => GDP,GTP (M00050)
- Deoxyribonucleotide biosynthesis, ADP/GDP/CDP/UDP => dATP/dGTP/dCTP/dUTP (M00053)
- PRPP biosynthesis, ribose-5P => PRPP (M00005)
